Cardiolipin Biosynthesis CL(i-12:0/a-25:0/i-22:0/i-22:0)[rac] (SMP0551163)

Organism: Bos taurus
Category: Metabolite Pathway / Metabolic
Propagated by homology from SMP0372293

Description:
Cardiolipin (CL) is an important component of the inner mitochondrial membrane where it constitutes about 20% of the total lipid composition. It is essential for the optimal function of numerous enzymes that are involved in mitochondrial energy metabolism (Wikipedia). Cardiolipin biosynthesis occurs mainly in the mitochondria, but there also exists an alternative synthesis route for CDP-diacylglycerol that takes place in the endoplasmic reticulum. This second route may supplement this pathway. All membrane-localized enzymes are coloured dark green in the image. First, dihydroxyacetone phosphate (or glycerone phosphate) from glycolysis is used by the cytosolic enzyme glycerol-3-phosphate dehydrogenase [NAD(+)] to synthesize sn-glycerol 3-phosphate. Second, the mitochondrial outer membrane enzyme glycerol-3-phosphate acyltransferase esterifies an acyl-group to the sn-1 position of sn-glycerol 3-phosphate to form 1-acyl-sn-glycerol 3-phosphate (lysophosphatidic acid or LPA). Third, the enzyme 1-acyl-sn-glycerol-3-phosphate acyltransferase converts LPA into phosphatidic acid (PA or 1,2-diacyl-sn-glycerol 3-phosphate) by esterifying an acyl-group to the sn-2 position of the glycerol backbone. PA is then transferred to the inner mitochondrial membrane to continue cardiolipin synthesis. Fourth, magnesium-dependent phosphatidate cytidylyltransferase catalyzes the conversion of PA into CDP-diacylglycerol. Fifth, CDP-diacylglycerol--glycerol-3-phosphate 3-phosphatidyltransferase synthesizes phosphatidylglycerophosphate (PGP). Sixth, phosphatidylglycerophosphatase and protein-tyrosine phosphatase dephosphorylates PGP to form phosphatidylglycerol (PG). Last, cardiolipin synthase catalyzes the synthesis of cardiolipin by transferring a phosphatidyl group from a second CDP-diacylglycerol to PG. It requires a divalent metal cation cofactor.

Reactions among these elements:
1. Dihydroxyacetone phosphate + NADH => Glycerol 3-phosphate + NAD; catalysed by Glycerol-3-phosphate dehydrogenase [NAD(+)], cytoplasmic (GPD1)
2. Isododecanoyl-CoA + Glycerol 3-phosphate => Coenzyme A + LysoPA(i-12:0/0:0); catalysed by Glycerol-3-phosphate acyltransferase
3. LysoPA(i-12:0/0:0) + Anteisopentacosanoyl-CoA => PA(i-12:0/a-25:0) + Coenzyme A; catalysed by 1-Acyl-sn-glycerol-3-phosphate acyltransferase epsilon
4. Cytidine triphosphate + PA(i-12:0/a-25:0) => Pyrophosphate + CDP-DG(i-12:0/a-25:0); catalysed by Phosphatidate cytidylyltransferase 2
5. CDP-DG(i-12:0/a-25:0) + Glycerol 3-phosphate => PGP(i-12:0/a-25:0) + Cytidine monophosphate; catalysed by CDP-diacylglycerol--glycerol-3-phosphate 3-phosphatidyltransferase, mitochondrial

Proteins:
Glycerol-3-phosphate dehydrogenase [NAD(+)], cytoplasmic (GPD1, Q5EA88); Glycerol-3-phosphate dehydrogenase [NAD(+)], cytoplasmic (GPD1, Q2HJE6); Phosphatidate cytidylyltransferase 2 (CDS2, A0JNC1); CDP-diacylglycerol--glycerol-3-phosphate 3-phosphatidyltransferase, mitochondrial (PGS1, Q2KJ28); Glycerol-3-phosphate acyltransferase; 1-Acyl-sn-glycerol-3-phosphate acyltransferase epsilon; Phosphatidylglycerophosphatase and protein-tyrosine phosphatase 1; Cardiolipin synthase

Genes in the diagram:
GPAM, AGPAT4, PTPMT1, CRLS1

Metabolites:
Anteisopentacosanoyl-CoA; CDP-DG(i-12:0/a-25:0); CDP-DG(i-22:0/i-22:0); Coenzyme A; Cytidine monophosphate; Cytidine triphosphate; Dihydroxyacetone phosphate; Glycerol 3-phosphate; Hydrogen Ion; Isododecanoyl-CoA; LysoPA(i-12:0/0:0); NAD; NADH; PA(i-12:0/a-25:0); PG(16:0/16:0); PGP(i-12:0/a-25:0); Phosphate; Pyrophosphate; Water

References:
PMID 16305752, PMID 16276094, PMID 19393038